Phenylalanine metabolism in Staphylococcus aureus subsp aureus USA300
Subsystem of AGORA2 Staphylococcus aureus subsp aureus USA300, a genome-scale metabolic model of Staphylococcus aureus subsp aureus USA300, version 2.01. It holds 11 reactions and 12 genes.

1. 3-deoxy-D-arabino-heptulosonate 7-phosphate synthetase, EC 4.1.2.15
   D-Erythrose 4-phosphate + Water + Phosphoenolpyruvate -> 2-Dehydro-3-deoxy-D-arabino-heptonate 7-phosphate + hydrogenphosphate  (cytosol)
   Genes: unknown gene and NRS_RS09450 and unknown gene

2. 3-dehydroquinate synthase, EC 4.2.3.4
   2-Dehydro-3-deoxy-D-arabino-heptonate 7-phosphate -> 3-Dehydroquinate + hydrogenphosphate  (cytosol)
   Genes: NRS_RS07625

3. 3-dehydroquinate dehydratase, irreversible, EC 4.2.1.10
   3-Dehydroquinate -> 3-Dehydroshikimate + Water  (cytosol)
   Genes: NRS_RS04430

4. shikimate dehydrogenase, EC 1.1.1.25
   3-Dehydroshikimate + proton + Nicotinamide adenine dinucleotide phosphate - reduced <-> Nicotinamide adenine dinucleotide phosphate + Shikimate  (cytosol)
   Genes: NRS_RS08720

5. shikimate kinase, EC 2.7.1.71
   ATP + Shikimate -> ADP + proton + Shikimate 5-phosphate  (cytosol)
   Genes: 367830.3.2509_1.peg

6. 3-phosphoshikimate 1-carboxyvinyltransferase, EC 2.5.1.19
   Phosphoenolpyruvate + Shikimate 5-phosphate <-> 5-O-(1-Carboxyvinyl)-3-phosphoshikimate + hydrogenphosphate  (cytosol)
   Genes: 367830.3.1729_6.peg

7. chorismate synthase, EC 4.2.3.5
   5-O-(1-Carboxyvinyl)-3-phosphoshikimate -> chorismate + hydrogenphosphate  (cytosol)
   Genes: 367830.3.1731_9.peg

8. chorismate mutase, EC 5.4.99.5
   chorismate -> Prephenate  (cytosol)
   Genes: 367830.3.1023_10.peg

9. L-arogenate:2-oxoglutarate aminotransferase, EC 2.6.1.57
   L-Arogenate + Oxaloacetate <-> L-aspartate + Prephenate  (cytosol)
   Genes: 367830.3.1675_17.peg or 367830.3.2134_21.peg or 367830.3.910_21.peg

10. prephenate dehydratase, EC 4.2.1.51
   proton + Prephenate -> Carbon dioxide + Water + keto-phenylpyruvate  (cytosol)
   Genes: 367830.3.1953_13.peg

11. Phenylalanine Transaminase, EC 2.6.1.1, 2.6.1.42, 2.6.1.5, 2.6.1.57, 2.6.1.58, 2.6.1.9
   2-Oxoglutarate + L-phenylalanine <-> L-glutamate + keto-phenylpyruvate  (cytosol)
   Genes: 367830.3.1675_17.peg or 367830.3.2134_21.peg or 367830.3.910_21.peg

Genes: 367830.3.1023_10.peg, 367830.3.1731_9.peg, NRS_RS09450, NRS_RS07625, NRS_RS04430, 367830.3.1675_17.peg, 367830.3.2134_21.peg, 367830.3.910_21.peg, 367830.3.1953_13.peg, 367830.3.1729_6.peg, NRS_RS08720, 367830.3.2509_1.peg